# Biosynthesis of secondary metabolites - Novosphingobium pentaromativorans (part 2 of 3)
KEGG pathway npn01110
Organism: Novosphingobium pentaromativorans (Prokaryotes > Bacteria > Alphaproteobacteria > Novosphingobium)
Derived from the reference map by orthology, which does not show that the pathway is active here.

Ubiquinone biosynthesis, prokaryotes, chorismate (+ polyprenyl-PP) => ubiquinol (module M00117, partly present)
6) 2-Polyprenyl-6-methoxyphenol <=> 2-Methoxy-6-all-trans-polyprenyl-1,4-benzoquinol. 2-Polyprenyl-6-methoxyphenol + Oxygen <=> 2-Methoxy-6-all-trans-polyprenyl-1,4-benzoquinol + H2O (R12658, EC 1.14.13.-). Catalysed by 2-octaprenyl-6-methoxyphenol hydroxylase: JI59_13265.
7) 2-Methoxy-6-all-trans-polyprenyl-1,4-benzoquinol <=> 5-Methoxy-2-methyl-3-(all-trans-polyprenyl)benzene-1,4-diol. S-Adenosyl-L-methionine + 2-Methoxy-6-all-trans-polyprenyl-1,4-benzoquinol <=> S-Adenosyl-L-homocysteine + 5-Methoxy-2-methyl-3-(all-trans-polyprenyl)benzene-1,4-diol (R09737, EC 2.1.1.201). Catalysed by demethylmenaquinone methyltransferase / 2-methoxy-6-polyprenyl-1,4-benzoquinol methylase: ubiE (JI59_13475).
8) 5-Methoxy-2-methyl-3-(all-trans-polyprenyl)benzene-1,4-diol <=> 3-Demethylubiquinol. 5-Methoxy-2-methyl-3-(all-trans-polyprenyl)benzene-1,4-diol + Reduced acceptor + Oxygen <=> 3-Demethylubiquinol + Acceptor + H2O (R12067, EC 1.14.99.60). Catalysed by 3-demethoxyubiquinol 3-hydroxylase: JI59_11300.
9) 3-Demethylubiquinol <=> Ubiquinol. S-Adenosyl-L-methionine + 3-Demethylubiquinol <=> S-Adenosyl-L-homocysteine + Ubiquinol (R12657, EC 2.1.1.64). Catalysed by 2-polyprenyl-6-hydroxyphenyl methylase / 3-demethylubiquinone-9 3-methyltransferase: JI59_13580.

Siroheme biosynthesis, glutamyl-tRNA => siroheme (module M00846, partly present)
1) L-Glutamyl-tRNA(Glu) <=> (S)-4-Amino-5-oxopentanoate. Reaction R04109. No gene is listed for this step.
2) (S)-4-Amino-5-oxopentanoate <=> 5-Aminolevulinate. Reaction R02272. No gene is listed for this step.
3) 5-Aminolevulinate <=> Porphobilinogen. Reaction R00036 (JI59_11495), as in step 4 of module M00121.
4) Porphobilinogen <=> Hydroxymethylbilane. Reaction R00084 (JI59_13280), as in step 5 of module M00121.
5) Hydroxymethylbilane <=> Uroporphyrinogen III. Reaction R03165 (JI59_13275), as in step 6 of module M00121.
6) Uroporphyrinogen III <=> Precorrin 2. 2 S-Adenosyl-L-methionine + Uroporphyrinogen III <=> 2 S-Adenosyl-L-homocysteine + Precorrin 2 (R03194, EC 2.1.1.107). Catalysed by uroporphyrin-III C-methyltransferase / precorrin-2 dehydrogenase / sirohydrochlorin ferrochelatase: JI59_09510; uroporphyrin-III C-methyltransferase: JI59_06735, JI59_06900.
7) Precorrin 2 <=> Sirohydrochlorin. Precorrin 2 + NAD+ <=> Sirohydrochlorin + NADH + H+ (R03947, EC 1.3.1.76). Catalysed by uroporphyrin-III C-methyltransferase / precorrin-2 dehydrogenase / sirohydrochlorin ferrochelatase: JI59_09510.
8) Sirohydrochlorin <=> Siroheme. Siroheme + 2 H+ <=> Fe2+ + Sirohydrochlorin (R02864, EC 4.99.1.4). Catalysed by uroporphyrin-III C-methyltransferase / precorrin-2 dehydrogenase / sirohydrochlorin ferrochelatase: JI59_09510.

Ornithine-ammonia cycle (module M00978, partly present)
1) Ammonia <=> L-Glutamine. ATP + L-Glutamate + Ammonia <=> ADP + Orthophosphate + L-Glutamine (R00253, EC 6.3.1.2). Catalysed by glutamine synthetase: glnA (JI59_09075).
2) L-Glutamine <=> Carbamoyl phosphate. 2 ATP + L-Glutamine + HCO3- + H2O <=> 2 ADP + Orthophosphate + L-Glutamate + Carbamoyl phosphate (R00575, EC 6.3.5.5). Catalysed by carbamoyl-phosphate synthase large subunit: JI59_00660; carbamoyl-phosphate synthase small subunit: JI59_00650.
3) Carbamoyl phosphate <=> L-Citrulline. Carbamoyl phosphate + L-Ornithine <=> Orthophosphate + L-Citrulline (R01398, EC 2.1.3.3). Catalysed by ornithine carbamoyltransferase: JI59_10360.
4) L-Citrulline <=> N-(L-Arginino)succinate. ATP + L-Citrulline + L-Aspartate <=> AMP + Diphosphate + N-(L-Arginino)succinate (R01954, EC 6.3.4.5). Catalysed by argininosuccinate synthase: JI59_15650.
5) N-(L-Arginino)succinate <=> L-Arginine. N-(L-Arginino)succinate <=> Fumarate + L-Arginine (R01086, EC 4.3.2.1). Catalysed by argininosuccinate lyase: JI59_09525.
6) L-Arginine <=> CO2 + Ammonia. Reaction R13308. No gene is listed for this step.

Pantothenate biosynthesis, valine/L-aspartate => pantothenate (module M00119, partly present)
1) L-Valine <=> 3-Methyl-2-oxobutanoic acid. Reaction R01214 (JI59_17920), as in step 5 of module M00019.
2) 3-Methyl-2-oxobutanoic acid <=> 2-Dehydropantoate. 5,10-Methylenetetrahydrofolate + 3-Methyl-2-oxobutanoic acid + H2O <=> Tetrahydrofolate + 2-Dehydropantoate (R01226, EC 2.1.2.11). Catalysed by 3-methyl-2-oxobutanoate hydroxymethyltransferase: JI59_19280.
3) 2-Dehydropantoate <=> (R)-Pantoate. (R)-Pantoate + NADP+ <=> 2-Dehydropantoate + NADPH + H+ (R02472, EC 1.1.1.169). Catalysed by 2-dehydropantoate 2-reductase: JI59_24775.
4) New starting compound: L-Aspartate <=> beta-Alanine. Reaction R00489. No gene is listed for this step.
5) (R)-Pantoate + beta-Alanine <=> Pantothenate. ATP + (R)-Pantoate + beta-Alanine <=> AMP + Diphosphate + Pantothenate (R02473, EC 6.3.2.1). Catalysed by pantoate--beta-alanine ligase: JI59_10525.

Trehalose biosynthesis, D-glucose-1P => trehalose (module M00565, partly present)
1) D-Glucose 1-phosphate <=> ADP-glucose. ATP + D-Glucose 1-phosphate <=> Diphosphate + ADP-glucose (R00948, EC 2.7.7.27). Catalysed by glucose-1-phosphate adenylyltransferase: JI59_06810.
2) ADP-glucose <=> Amylose. ADP-glucose + Amylose <=> ADP + Amylose (R02421, EC 2.4.1.21). Catalysed by starch synthase: JI59_06805.
3) Amylose <=> Starch (R02110, EC 2.4.1.18). Catalysed by 1,4-alpha-glucan branching enzyme: JI59_06815.
4) Starch <=> Maltodextrin. Reaction R11261. No gene is listed for this step.
5) Maltodextrin <=> 1-alpha-D-[(1->4)-alpha-D-Glucosyl](n-1)-alpha-D-glucopyranoside. Reaction R01824. No gene is listed for this step.
6) 1-alpha-D-[(1->4)-alpha-D-Glucosyl](n-1)-alpha-D-glucopyranoside <=> alpha,alpha-Trehalose. Reaction R11256. No gene is listed for this step.

C10-C20 isoprenoid biosynthesis, bacteria (module M00364, partly present)
1) Dimethylallyl diphosphate + Isopentenyl diphosphate <=> Geranyl diphosphate. Dimethylallyl diphosphate + Isopentenyl diphosphate <=> Diphosphate + Geranyl diphosphate (R01658, EC 2.5.1.1). Catalysed by farnesyl diphosphate synthase: JI59_00550.
2) Geranyl diphosphate + Isopentenyl diphosphate <=> trans,trans-Farnesyl diphosphate. Geranyl diphosphate + Isopentenyl diphosphate <=> Diphosphate + trans,trans-Farnesyl diphosphate (R02003, EC 2.5.1.10). Catalysed by farnesyl diphosphate synthase: JI59_00550.
3) trans,trans-Farnesyl diphosphate + Isopentenyl diphosphate <=> Geranylgeranyl diphosphate. Reaction R02061. No gene is listed for this step.

Lutein biosynthesis, plants, lycopene => lutein (module M01040, partly present)
1) Lycopene <=> delta-Carotene. Reaction R06963. No gene is listed for this step.
2) delta-Carotene <=> alpha-Carotene (R06962, EC 5.5.1.19). Catalysed by lycopene beta-cyclase: JI59_14795.
3) alpha-Carotene <=> Zeinoxanthin. alpha-Carotene + 2 Reduced ferredoxin + H+ + Oxygen <=> Zeinoxanthin + 2 Oxidized ferredoxin + H2O (R07530, EC 1.14.15.24). Catalysed by beta-carotene 3-hydroxylase: JI59_06385.
4) Zeinoxanthin <=> Lutein. Reaction R07531. No gene is listed for this step.

Further reactions
- Delta7-Avenasterol <=> 5-Dehydroavenasterol. Delta7-Avenasterol + 2 Ferrocytochrome b5 + Oxygen + 2 H+ <=> 5-Dehydroavenasterol + 2 Ferricytochrome b5 + 2 H2O (R07486, EC 1.14.19.20). Catalysed by Delta7-sterol 5-desaturase: JI59_11990.
- Episterol <=> 5-Dehydroepisterol. Episterol + 2 Ferrocytochrome b5 + Oxygen + 2 H+ <=> 5-Dehydroepisterol + 2 Ferricytochrome b5 + 2 H2O (R07491, EC 1.14.19.20). Catalysed by Delta7-sterol 5-desaturase: JI59_11990.
- 7,9,12-Octaketide intermediate 3 <=> Octaketide bicyclic intermediate. 7,9,12-Octaketide intermediate 3 <=> Octaketide bicyclic intermediate + H2O (R09305, EC 4.-.-.-). Catalysed by cyclase: JI59_12135.
- 3-Oxo-OPC8-CoA <=> OPC6-CoA. OPC6-CoA + Acetyl-CoA <=> CoA + 3-Oxo-OPC8-CoA (R07891, EC 2.3.1.16). Catalysed by acetyl-CoA acyltransferase: JI59_09705, JI59_12985, JI59_17690.
- 3-Oxo-OPC6-CoA <=> OPC4-CoA. OPC4-CoA + Acetyl-CoA <=> CoA + 3-Oxo-OPC6-CoA (R07895, EC 2.3.1.16). Catalysed by acetyl-CoA acyltransferase: JI59_09705, JI59_12985, JI59_17690.
- 3-Oxo-OPC4-CoA <=> (+)-7-Isojasmonic acid CoA. (+)-7-Isojasmonic acid CoA + Acetyl-CoA <=> CoA + 3-Oxo-OPC4-CoA (R07899, EC 2.3.1.16). Catalysed by acetyl-CoA acyltransferase: JI59_09705, JI59_12985, JI59_17690.
- Acetyl-CoA <=> Acetoacetyl-CoA. 2 Acetyl-CoA <=> CoA + Acetoacetyl-CoA (R00238, EC 2.3.1.16, 2.3.1.9). Catalysed by acetyl-CoA C-acetyltransferase: JI59_01695, JI59_02890, JI59_08635, JI59_09705, JI59_17580, JI59_21575; acetyl-CoA acyltransferase: JI59_09705, JI59_12985, JI59_17690.
- 2-Phosphoglycolate <=> Glycolate. 2-Phosphoglycolate + H2O <=> Glycolate + Orthophosphate (R01334, EC 3.1.3.18). Catalysed by phosphoglycolate phosphatase: JI59_16760, JI59_18210.
- Glycolate + Oxygen <=> Glyoxylate + Hydrogen peroxide (R00475, EC 1.1.3.15). Catalysed by glycolate dehydrogenase FAD-linked subunit: JI59_21330; glycolate dehydrogenase FAD-binding subunit: JI59_21325; glycolate dehydrogenase iron-sulfur subunit: JI59_21320.
- Glycine <=> L-Serine. 5,10-Methylenetetrahydrofolate + Glycine + H2O <=> Tetrahydrofolate + L-Serine (R00945, EC 2.1.2.1). Catalysed by glycine hydroxymethyltransferase: glyA (JI59_00620).
- Hydroxypyruvate <=> D-Glycerate. D-Glycerate + NAD+ <=> Hydroxypyruvate + NADH + H+ (R01388, EC 1.1.1.26, 1.1.1.81). Catalysed by glyoxylate reductase: JI59_02880; glyoxylate/hydroxypyruvate reductase: JI59_22600.
- Hydroxypyruvate <=> D-Glycerate. D-Glycerate + NADP+ <=> Hydroxypyruvate + NADPH + H+ (R01392, EC 1.1.1.79, 1.1.1.81). Catalysed by glyoxylate/hydroxypyruvate reductase: JI59_22600.
- D-Glycerate <=> 3-Phospho-D-glycerate. ATP + D-Glycerate <=> ADP + 3-Phospho-D-glycerate (R01514, EC 2.7.1.31). Catalysed by D-glycerate 3-kinase: JI59_00725.
- Glycine <=> Ammonia. Glycine + Tetrahydrofolate + NAD+ <=> 5,10-Methylenetetrahydrofolate + Ammonia + CO2 + NADH + H+ (R01221, EC 1.4.1.27). Catalysed by glycine cleavage system P protein (glycine dehydrogenase) subunit 1: JI59_02615; glycine cleavage system P protein (glycine dehydrogenase) subunit 2: JI59_02620; dihydrolipoyl dehydrogenase: JI59_03665, JI59_15535; glycine cleavage system H protein: JI59_02610.
- Demethylmenaquinol <=> Menaquinol. Demethylmenaquinol + S-Adenosyl-L-methionine <=> Menaquinol + S-Adenosyl-L-homocysteine (R09736, EC 2.1.1.163). Catalysed by demethylmenaquinone methyltransferase / 2-methoxy-6-polyprenyl-1,4-benzoquinol methylase: ubiE.
- D-Fructose 6-phosphate <=> D-Mannose 6-phosphate. D-Mannose 6-phosphate <=> D-Fructose 6-phosphate (R00772, EC 5.3.1.8). Catalysed by mannose-6-phosphate isomerase: JI59_15990.
- D-Mannose 6-phosphate <=> D-Mannose 1-phosphate (R01818, EC 5.4.2.8). Catalysed by phosphomannomutase: JI59_10510.
- D-Mannose 1-phosphate <=> GDP-mannose. GTP + D-Mannose 1-phosphate <=> Diphosphate + GDP-mannose (R00885, EC 2.7.7.13). Catalysed by mannose-1-phosphate guanylyltransferase: JI59_14735.
- Glycine <=> 5-Aminolevulinate. Succinyl-CoA + Glycine <=> 5-Aminolevulinate + CoA + CO2 (R00830, EC 2.3.1.37). Catalysed by 5-aminolevulinate synthase: JI59_01610.
- Anthraniloyl-CoA <=> 2-Methylquinolin-4-ol. Anthraniloyl-CoA + 2 Malonyl-CoA <=> 2-Methylquinolin-4-ol + 3 CO2 + 3 CoA (R12049, EC 2.3.1.-). Catalysed by acyl carrier protein: JI59_00455, JI59_05450, JI59_10305, JI59_21110.
- Indoleglycerol phosphate <=> Indole. Indoleglycerol phosphate <=> Indole + D-Glyceraldehyde 3-phosphate (R02340, EC 4.2.1.20). Catalysed by tryptophan synthase alpha chain: trpA; tryptophan synthase beta chain: JI59_01445.
- L-Methionine <=> S-Adenosyl-L-methionine. Orthophosphate + Diphosphate + S-Adenosyl-L-methionine <=> ATP + L-Methionine + H2O (R00177, EC 2.5.1.6). Catalysed by S-adenosylmethionine synthetase: JI59_12490.
- L-4-Hydroxyphenylglycine + L-Arginine + L-Serine <=> Nocardicin G. 5 ATP + 3 L-4-Hydroxyphenylglycine + L-Arginine + L-Serine + H2O <=> 5 AMP + 5 Diphosphate + Nocardicin G + L-4-Hydroxyphenylglycyl-L-arginine (R10880). Catalysed by MbtH protein: JI59_01045.
- L-Tryptophan <=> 7-Chloro-L-tryptophan. L-Tryptophan + FADH2 + Cl- + Oxygen + H+ <=> 7-Chloro-L-tryptophan + FAD + 2 H2O (R09570, EC 1.14.19.9). Catalysed by tryptophan 7-halogenase: JI59_18265.
- Canthaxanthin <=> Phoenicoxanthin. Canthaxanthin + 2 Reduced ferredoxin + H+ + Oxygen <=> Phoenicoxanthin + 2 Oxidized ferredoxin + H2O (R07568, EC 1.14.15.24). Catalysed by beta-carotene 3-hydroxylase: JI59_06385.
- Phoenicoxanthin <=> Astaxanthin. Phoenicoxanthin + 2 Reduced ferredoxin + H+ + Oxygen <=> Astaxanthin + 2 Oxidized ferredoxin + H2O (R07572, EC 1.14.15.24). Catalysed by beta-carotene 3-hydroxylase: JI59_06385.
- L-Arogenate <=> L-Phenylalanine. L-Arogenate <=> L-Phenylalanine + H2O + CO2 (R00691, EC 4.2.1.51). Catalysed by prephenate dehydratase: JI59_12305.
- 3-Dehydroshikimate <=> 3,4-Dihydroxybenzoate. 3-Dehydroshikimate <=> 3,4-Dihydroxybenzoate + H2O (R01627, EC 4.2.1.118). Catalysed by 3-dehydroshikimate dehydratase: JI59_22230.
- L-Glutamate + L-Cysteine => gamma-L-Glutamyl-L-cysteine. ATP + L-Glutamate + L-Cysteine <=> ADP + Orthophosphate + gamma-L-Glutamyl-L-cysteine (R00894, EC 6.3.2.2). Catalysed by glutamate---cysteine ligase: JI59_09275.
- L-Histidine => Hercynine. L-Histidine + 3 S-Adenosyl-L-methionine + H+ <=> Hercynine + 3 S-Adenosyl-L-homocysteine (R01169, EC 2.1.1.44). Catalysed by L-histidine Nalpha-methyltransferase: JI59_16965.
- trans,trans-Farnesyl diphosphate <=> di-trans,poly-cis-Undecaprenyl diphosphate. trans,trans-Farnesyl diphosphate + 8 Isopentenyl diphosphate <=> di-trans,poly-cis-Undecaprenyl diphosphate + 8 Diphosphate (R06447, EC 2.5.1.31). Catalysed by undecaprenyl diphosphate synthase: JI59_05625.
- trans,trans-Farnesyl diphosphate <=> all-trans-Octaprenyl diphosphate. trans,trans-Farnesyl diphosphate + 5 Isopentenyl diphosphate <=> all-trans-Octaprenyl diphosphate + 5 Diphosphate (R09248, EC 2.5.1.90). Catalysed by octaprenyl-diphosphate synthase: JI59_18855.
- Acyl-carrier protein + Malonyl-CoA <=> Malonyl-[acyl-carrier protein]. Malonyl-CoA + Acyl-carrier protein <=> CoA + Malonyl-[acyl-carrier protein] (R01626, EC 2.3.1.39). Catalysed by [acyl-carrier-protein] S-malonyltransferase: JI59_18970.
- Acetyl-CoA <=> Malonyl-CoA. ATP + Acetyl-CoA + HCO3- <=> ADP + Orthophosphate + Malonyl-CoA (R00742, EC 6.4.1.2). Catalysed by acetyl-CoA carboxylase, biotin carboxylase subunit: JI59_17120; acetyl-CoA carboxylase carboxyl transferase subunit alpha: JI59_17115; acetyl-CoA carboxylase carboxyl transferase subunit beta: JI59_17130; acetyl-CoA carboxylase biotin carboxyl carrier protein: JI59_17125.
- Acetaldehyde <=> Acetate. Acetaldehyde + NAD+ + H2O <=> Acetate + NADH + H+ (R00710, EC 1.2.1.3). Catalysed by aldehyde dehydrogenase (NAD+): JI59_08400, JI59_09685, JI59_17555, JI59_20350, JI59_21495, JI59_22690.
- Acetate <=> Acetyl-CoA. ATP + Acetate + CoA <=> AMP + Diphosphate + Acetyl-CoA (R00235, EC 6.2.1.1). Catalysed by acetyl-CoA synthetase: JI59_00435, JI59_03635.
- Propanoyl-CoA + Acetyl-CoA <=> 2-Methylacetoacetyl-CoA. Propanoyl-CoA + Acetyl-CoA <=> CoA + 2-Methylacetoacetyl-CoA (R00927, EC 2.3.1.16). Catalysed by acetyl-CoA acyltransferase: JI59_09705, JI59_12985, JI59_17690.
- cis-beta-D-Glucosyl-2-hydroxycinnamate <=> cis-2-Hydroxycinnamate. cis-beta-D-Glucosyl-2-hydroxycinnamate + H2O <=> cis-2-Hydroxycinnamate + D-Glucose (R04998, EC 3.2.1.21). Catalysed by beta-glucosidase: JI59_19320, JI59_19325, JI59_21810.
- Acetaldehyde <=> Acetate. Acetaldehyde + NADP+ + H2O <=> Acetate + NADPH + H+ (R00711, EC 1.2.1.-). Catalysed by aldehyde dehydrogenase: JI59_24660.
- Malonyl-CoA <=> Dodecanoyl-[acyl-carrier protein]. Malonyl-CoA + Acetyl-CoA <=> Dodecanoyl-[acyl-carrier protein] (R11671). Catalysed by 3-oxoacyl-[acyl-carrier protein] reductase: JI59_16970, JI59_17525, JI59_18975; enoyl-[acyl-carrier protein] reductase I: JI59_11310, JI59_23485; [acyl-carrier-protein] S-malonyltransferase: JI59_18970.
- L-Aspartate <=> Oxaloacetate. L-Aspartate + 2-Oxoglutarate <=> Oxaloacetate + L-Glutamate (R00355, EC 2.6.1.1). Catalysed by aspartate aminotransferase: JI59_10230.
- Oxaloacetate <=> Phosphoenolpyruvate. ATP + Oxaloacetate <=> ADP + Phosphoenolpyruvate + CO2 (R00341, EC 4.1.1.49). Catalysed by phosphoenolpyruvate carboxykinase (ATP): JI59_02460, JI59_23355.
- Pyruvate <=> Phosphoenolpyruvate. ATP + Pyruvate + H2O <=> AMP + Phosphoenolpyruvate + Orthophosphate (R00199, EC 2.7.9.2). Catalysed by pyruvate, water dikinase: JI59_00370, JI59_23445.
- Pyruvate <=> Phosphoenolpyruvate. ATP + Pyruvate <=> ADP + Phosphoenolpyruvate (R00200, EC 2.7.1.40). Catalysed by pyruvate kinase: JI59_10140, JI59_23200.
- Pyruvate <=> Acetyl-CoA. Pyruvate + CoA + NAD+ <=> Acetyl-CoA + CO2 + NADH + H+ (R00209, EC 1.2.1.104). Catalysed by pyruvate dehydrogenase E1 component subunit alpha: JI59_00440, JI59_03445; pyruvate dehydrogenase E1 component subunit beta: JI59_00445, JI59_03450; pyruvate dehydrogenase E1 component: JI59_22065; dihydrolipoyl dehydrogenase: JI59_03665, JI59_15535; pyruvate dehydrogenase E2 component (dihydrolipoyllysine-residue acetyltransferase): JI59_00450, JI59_03675, JI59_22060.
- Pyruvate <=> Acetyl-CoA. 2 Reduced ferredoxin + Acetyl-CoA + CO2 + 2 H+ <=> 2 Oxidized ferredoxin + Pyruvate + CoA (R01196, EC 1.2.7.11). Catalysed by 2-oxoglutarate/2-oxoacid ferredoxin oxidoreductase subunit alpha: JI59_01290; 2-oxoglutarate/2-oxoacid ferredoxin oxidoreductase subunit beta: JI59_01295.
- Feruloyl-CoA <=> 4-Hydroxy-3-methoxyphenyl-beta-hydroxypropanoyl-CoA. Feruloyl-CoA + H2O <=> 4-Hydroxy-3-methoxyphenyl-beta-hydroxypropanoyl-CoA (R05772, EC 4.1.2.61). Catalysed by feruloyl-CoA hydratase/lyase: JI59_05910.
- 4-Hydroxy-3-methoxyphenyl-beta-hydroxypropanoyl-CoA <=> 4-Hydroxy-3-methoxy-benzaldehyde. 4-Hydroxy-3-methoxyphenyl-beta-hydroxypropanoyl-CoA <=> 4-Hydroxy-3-methoxy-benzaldehyde + Acetyl-CoA (R05773, EC 4.1.2.61). Catalysed by feruloyl-CoA hydratase/lyase: JI59_05910.
- Sinapyl alcohol <=> Syringyl lignin (R03919, EC 1.11.1.21). Catalysed by catalase-peroxidase: JI59_20945.
- (S)-4-Hydroxymandelate <=> 4-Hydroxyphenylglyoxylate. (S)-4-Hydroxymandelate + Oxygen <=> 4-Hydroxyphenylglyoxylate + Hydrogen peroxide (R06633, EC 1.1.3.46). Catalysed by 4-hydroxymandelate oxidase: JI59_23605.
- L-Tyrosine <=> 3-(4-Hydroxyphenyl)pyruvate. L-Tyrosine + 2-Oxoglutarate <=> 3-(4-Hydroxyphenyl)pyruvate + L-Glutamate (R00734, EC 2.6.1.1, 2.6.1.57, 2.6.1.9). Catalysed by aspartate aminotransferase: JI59_10230; histidinol-phosphate aminotransferase: JI59_08925; aromatic-amino-acid transaminase: JI59_06210.
- Coniferyl alcohol <=> Guaiacyl lignin (R02596, EC 1.11.1.21). Catalysed by catalase-peroxidase: JI59_20945.
- 4-Coumaryl alcohol <=> p-Hydroxyphenyl lignin (R04007, EC 1.11.1.21). Catalysed by catalase-peroxidase: JI59_20945.
- all-trans-Neurosporene <=> beta-Zeacarotene (R04801, EC 5.5.1.19). Catalysed by lycopene beta-cyclase: JI59_14795.
- Dimethylallyl diphosphate <=> tRNA containing 6-isopentenyladenosine. Dimethylallyl diphosphate + tRNA adenine <=> Diphosphate + tRNA containing 6-isopentenyladenosine (R01122, EC 2.5.1.75). Catalysed by tRNA dimethylallyltransferase: JI59_00530.
- Dimethylallyl diphosphate <=> 1-Hydroxy-2-methyl-2-butenyl 4-diphosphate. Dimethylallyl diphosphate + 2 Oxidized ferredoxin + H2O <=> 1-Hydroxy-2-methyl-2-butenyl 4-diphosphate + 2 Reduced ferredoxin + 2 H+ (R08210, EC 1.17.7.4). Catalysed by 4-hydroxy-3-methylbut-2-en-1-yl diphosphate reductase: ispH.
- Menaquinone <=> Menaquinol. Menaquinone + H+ + NADH <=> Menaquinol + NAD+ (R02964, EC 1.6.5.2). Catalysed by NAD(P)H dehydrogenase (quinone): JI59_21445.
- Phylloquinol <=> Phylloquinone. Phylloquinone + NADH + H+ <=> Phylloquinol + NAD+ (R03816, EC 1.6.5.2). Catalysed by NAD(P)H dehydrogenase (quinone): JI59_21445.
- Diacetyl <=> (S)-Acetoin. Diacetyl + NADH + H+ <=> (S)-Acetoin + NAD+ (R09078, EC 1.1.1.304). Catalysed by meso-butanediol dehydrogenase / (S,S)-butanediol dehydrogenase / diacetyl reductase: JI59_08405, JI59_21990.
- L-Valine <=> 3-Methyl-2-oxobutanoic acid. L-Valine + H2O + NAD+ <=> 3-Methyl-2-oxobutanoic acid + Ammonia + NADH + H+ (R01434, EC 1.4.1.9). Catalysed by leucine dehydrogenase: JI59_22340.
- L-Isoleucine <=> (S)-3-Methyl-2-oxopentanoic acid. L-Isoleucine + NAD+ + H2O <=> (S)-3-Methyl-2-oxopentanoic acid + Ammonia + NADH + H+ (R02196, EC 1.4.1.9). Catalysed by leucine dehydrogenase: JI59_22340.
- 2-Oxoglutarate <=> Succinyl-CoA. 2 Reduced ferredoxin + Succinyl-CoA + CO2 + 2 H+ <=> 2 Oxidized ferredoxin + 2-Oxoglutarate + CoA (R01197, EC 1.2.7.11, 1.2.7.3). Catalysed by 2-oxoglutarate/2-oxoacid ferredoxin oxidoreductase subunit alpha: JI59_01290; 2-oxoglutarate/2-oxoacid ferredoxin oxidoreductase subunit beta: JI59_01295.
- 2-Oxoglutarate <=> Succinyl-CoA. 2-Oxoglutarate + CoA + NAD+ <=> Succinyl-CoA + CO2 + NADH + H+ (R08549, EC 1.2.1.105). Catalysed by 2-oxoglutarate dehydrogenase E1 component: sucA (JI59_15545); dihydrolipoyl dehydrogenase: JI59_03665, JI59_15535; 2-oxoglutarate dehydrogenase E2 component (dihydrolipoamide succinyltransferase): JI59_15540.
- L-Glutamate <=> 2-Oxoglutarate. 2 L-Glutamate + NADP+ <=> L-Glutamine + 2-Oxoglutarate + NADPH + H+ (R00114, EC 1.4.1.13). Catalysed by glutamate synthase (NADPH) large chain: JI59_11115; glutamate synthase (NADPH) small chain: gltD (JI59_11120).
- L-Glutamate <=> L-Glutamyl 5-phosphate. ATP + L-Glutamate <=> ADP + L-Glutamyl 5-phosphate (R00239, EC 2.7.2.11). Catalysed by glutamate 5-kinase: JI59_14440.
- N-Acetyl-L-glutamate <=> N-Acetyl-L-glutamate 5-phosphate. ATP + N-Acetyl-L-glutamate <=> ADP + N-Acetyl-L-glutamate 5-phosphate (R02649, EC 2.7.2.8). Catalysed by acetylglutamate kinase: JI59_12895.
- L-Glutamate + L-Aspartate 4-semialdehyde <=> 2-Oxoglutarate + L-2,4-Diaminobutanoate (R06977, EC 2.6.1.76). Catalysed by diaminobutyrate-2-oxoglutarate transaminase: JI59_09560.
- Uroporphyrinogen I <=> Coproporphyrinogen I. Uroporphyrinogen I <=> Coproporphyrinogen I + 4 CO2 (R04972, EC 4.1.1.37). Catalysed by uroporphyrinogen decarboxylase: JI59_11615.
- Heme <=> Heme O. Heme + H2O + trans,trans-Farnesyl diphosphate <=> Heme O + Diphosphate (R07411, EC 2.5.1.141). Catalysed by heme o synthase: JI59_09450.
- Heme O <=> Heme A. Heme O + H2O + 2 Acceptor <=> Heme A + 2 Reduced acceptor (R07412, EC 1.17.99.9). Catalysed by heme a synthase: JI59_11950.
- 3-Phospho-D-glycerate <=> 3-Phospho-D-glyceroyl phosphate. ATP + 3-Phospho-D-glycerate <=> ADP + 3-Phospho-D-glyceroyl phosphate (R01512, EC 2.7.2.3). Catalysed by phosphoglycerate kinase: pgk (JI59_02180), pgk (JI59_04940).
- 3-Phospho-D-glycerate <=> 3-Phosphonooxypyruvate. 3-Phospho-D-glycerate + NAD+ <=> 3-Phosphonooxypyruvate + NADH + H+ (R01513, EC 1.1.1.95). Catalysed by D-3-phosphoglycerate dehydrogenase / 2-oxoglutarate reductase: JI59_17055.
- L-Serine <=> Pyruvate. L-Serine <=> Pyruvate + Ammonia (R00220, EC 4.3.1.17, 4.3.1.19). Catalysed by L-serine dehydratase: JI59_09590; threonine dehydratase: JI59_01575, JI59_09105.
- L-Serine <=> O-Phospho-L-serine. O-Phospho-L-serine + H2O <=> L-Serine + Orthophosphate (R00582, EC 3.1.3.3). Catalysed by phosphoserine phosphatase: JI59_00535.
- O-Phospho-L-serine <=> 3-Phosphonooxypyruvate. O-Phospho-L-serine + 2-Oxoglutarate <=> 3-Phosphonooxypyruvate + L-Glutamate (R04173, EC 2.6.1.52). Catalysed by phosphoserine aminotransferase: JI59_17045.
- L-Cystathionine <=> L-Homocysteine. L-Cystathionine + H2O <=> L-Homocysteine + Ammonia + Pyruvate (R01286, EC 4.4.1.13). Catalysed by cysteine-S-conjugate beta-lyase: JI59_06880.
- L-Homocysteine <=> L-Methionine. 5-Methyltetrahydrofolate + L-Homocysteine <=> Tetrahydrofolate + L-Methionine (R00946, EC 2.1.1.13). Catalysed by 5-methyltetrahydrofolate--homocysteine methyltransferase: JI59_10055, JI59_10065.
- 2-(2'-Methylthio)ethylmalic acid <=> 3-(2'-Methylthio)ethylmalic acid (R08620, EC 4.2.1.170). Catalysed by 3-isopropylmalate/(R)-2-methylmalate dehydratase large subunit: JI59_06395, JI59_21870.
- 2-Oxo-5-methylthiopentanoic acid <=> Homomethionine. 2-Oxo-5-methylthiopentanoic acid + L-Amino acid <=> Homomethionine + 2-Oxo acid (R08622, EC 2.6.1.-). Catalysed by branched-chain amino acid aminotransferase: JI59_17920.
- L-Homocysteine <=> L-Methionine. 5-Methyltetrahydropteroyltri-L-glutamate + L-Homocysteine <=> Tetrahydropteroyltri-L-glutamate + L-Methionine (R04405, EC 2.1.1.14). Catalysed by 5-methyltetrahydropteroyltriglutamate--homocysteine methyltransferase: JI59_20230.
- 2-Phospho-D-glycerate <=> Phosphoenolpyruvate. 2-Phospho-D-glycerate <=> Phosphoenolpyruvate + H2O (R00658, EC 4.2.1.11). Catalysed by enolase 1/2/3: eno (JI59_00695), JI59_04810.
- 2-Phospho-D-glycerate <=> 3-Phospho-D-glycerate (R01518, EC 5.4.2.11). Catalysed by 2,3-bisphosphoglycerate-dependent phosphoglycerate mutase: gpmA (JI59_11230).
- Ammonia <=> L-Glutamine. L-Glutamine + H2O <=> L-Glutamate + Ammonia (R00256, EC 3.5.1.2, 6.3.5.5). Catalysed by glutaminase: JI59_01185; carbamoyl-phosphate synthase large subunit: JI59_00660; carbamoyl-phosphate synthase small subunit: JI59_00650; phosphoribosylformylglycinamidine synthase subunit PurQ / glutaminase: JI59_18180.
- L-Proline <=> (S)-1-Pyrroline-5-carboxylate. L-Proline + NAD+ <=> (S)-1-Pyrroline-5-carboxylate + NADH + H+ (R01248, EC 1.5.1.2). Catalysed by pyrroline-5-carboxylate reductase: JI59_14410.
- L-Proline <=> (S)-1-Pyrroline-5-carboxylate. L-Proline + NADP+ <=> (S)-1-Pyrroline-5-carboxylate + NADPH + H+ (R01251, EC 1.5.1.2). Catalysed by pyrroline-5-carboxylate reductase: JI59_14410.
- L-Proline <=> (S)-1-Pyrroline-5-carboxylate. L-Proline + Quinone <=> (S)-1-Pyrroline-5-carboxylate + Hydroquinone (R01253, EC 1.5.5.2). Catalysed by proline dehydrogenase: JI59_06705; RHH-type transcriptional regulator, proline utilization regulon repressor / proline dehydrogenase / delta 1-pyrroline-5-carboxylate dehydrogenase: putA (JI59_06940).
- ATP + Glycerol <=> ADP + sn-Glycerol 3-phosphate (R00847, EC 2.7.1.30). Catalysed by glycerol kinase: JI59_20470.
- Links Glycerol and Glycerone. Glycerol + NAD+ <=> Glycerone + NADH + H+ (R01034, EC 1.1.1.6). Catalysed by glycerol dehydrogenase: JI59_21430.
